AGORA2 Escherichia coli PA28: Glutamate metabolism
Organism: Escherichia coli PA28
10 reactions and 15 genes.

1. glutamate racemase, EC 5.1.1.3
   D-Glutamate <=> L-glutamate  (cytosol)
   Genes: 1005501.3.4909.peg

2. 4-aminobutyrate transaminase, EC 2.6.1.19
   4-Aminobutanoate + 2-Oxoglutarate <=> L-glutamate + Succinic semialdehyde  (cytosol)
   Genes: ECPA28_RS08690 or ECPA28_RS16310

3. L-Alanine Transaminase, EC 2.6.1.2
   2-Oxoglutarate + L-alanine <=> L-glutamate + Pyruvate  (cytosol)
   Genes: 1005501.3.3040.peg

4. Glutamine Synthetase, EC 6.3.1.2
   ATP + L-glutamate + Ammonium => ADP + L-glutamine + H+ + phosphate  (cytosol)
   Genes: 1005501.3.4795_18.peg

5. glutaminase, EC 1.4.1.13, 1.4.7.1, 3.5.1.2, 3.5.1.38, 4.3.3.6, 6.3.4.2, 6.3.5.2, 6.3.5.4, 6.3.5.5
   L-glutamine + H2O => L-glutamate + Ammonium  (cytosol)
   Genes: 1005501.3.2036.peg or 1005501.3.671.peg

6. Glutamate Decarboxylase, EC 4.1.1.15
   L-glutamate + H+ => 4-Aminobutanoate + CO2  (cytosol)
   Genes: ECPA28_RS04410 or ECPA28_RS15605

7. L-Glutamate:NADP+ oxidoreductase (transaminating), EC 1.4.1.13
   2 L-glutamate + NADP+ <=> 2-Oxoglutarate + L-glutamine + H+ + NADPH  (cytosol)
   Genes: (ECPA28_RS05900 or ECPA28_RS08820) and ECPA28_RS05905

8. glutamate synthase (NADH2), EC 1.4.1.13
   2-Oxoglutarate + L-glutamine + H+ + NADH => 2 L-glutamate + NAD+  (cytosol)
   Genes: 1005501.3.4040_1.peg or 1005501.3.4041_2.peg

9. 1-pyrroline-5-carboxylate dehydrogenase, EC 1.5.1.12
   1-Pyrroline-5-carboxylate + 2 H2O + NAD+ => L-glutamate + H+ + NADH  (cytosol)
   Genes: ECPA28_RS19020

10. 1-pyrroline-5-carboxylate dehydrogenase, EC 1.5.1.12
   L-Glutamate 5-semialdehyde + H2O + NAD+ => L-glutamate + 2 H+ + NADH  (cytosol)
   Genes: ECPA28_RS19020

Genes: ECPA28_RS08690, ECPA28_RS16310, 1005501.3.3040.peg, 1005501.3.4795_18.peg, ECPA28_RS04410, ECPA28_RS15605, 1005501.3.2036.peg, 1005501.3.671.peg, ECPA28_RS05900, ECPA28_RS08820, ECPA28_RS05905, 1005501.3.4909.peg, 1005501.3.4040_1.peg, 1005501.3.4041_2.peg, ECPA28_RS19020